De Novo Triacylglycerol Biosynthesis TG(18:1(9Z)/24:0/24:0) (SMP0090648, PW091668)

Organism: Rattus norvegicus
Category: Metabolic

Description
A triglyceride (TG, triacylglycerol, TAG, or triacylglyceride) is an ester derived from glycerol and three fatty acids. Triglycerides are the main constituents of body fat in humans and other animals, as well as vegetable fat. They are also present in the blood to enable the bidirectional transference of adipose fat and blood glucose from the liver, and are a major component of human skin oils (Wikipedia). De novo biosynthesis of triglycerides is also known as the phosphatidic acid pathway, and it is mainly associated with the liver and adipose tissue. All membrane-localized enzymes are coloured dark green in the image. First, dihydroxyacetone phosphate (or glycerone phosphate) from glycolysis is used by the cytosolic enzyme glycerol-3-phosphate dehydrogenase [NAD(+)] to synthesize sn-glycerol 3-phosphate. Second, the mitochondrial outer membrane enzyme glycerol-3-phosphate acyltransferase esterifies an acyl-group to the sn-1 position of sn-glycerol 3-phosphate to form 1-acyl-sn-glycerol 3-phosphate (lysophosphatidic acid or LPA). The next three steps are localized to the endoplasmic reticulum membrane. The enzyme 1-acyl-sn-glycerol-3-phosphate acyltransferase converts LPA into phosphatidic acid (1,2-diacyl-sn-glycerol 3-phosphate) by esterifying an acyl-group to the sn-2 position of the glycerol backbone. Next, magnesium-dependent phosphatidate phosphatase catalyzes the conversion of phosphatidic acid into diacylglycerol. Last, the enzyme diacylglycerol O-acyltransferase synthesizes triacylglycerol from diacylglycerol and a fatty acyl-CoA.

Steps
1. NADH + Dihydroxyacetone phosphate + Hydrogen Ion => NAD + Glycerol 3-phosphate; catalyst: Glycerol-3-phosphate dehydrogenase [NAD(+)], cytoplasmic (Gpd1l)
2. Oleoyl-CoA + Glycerol 3-phosphate => Coenzyme A + LPA(18:1(9Z)/0:0); catalyst: Glycerol-3-phosphate acyltransferase 2, mitochondrial (Gpat2)
3. Transport: LPA(18:1(9Z)/0:0) [Mitochondrial Outer Membrane] => LPA(18:1(9Z)/0:0) [Endoplasmic Reticulum Membrane]
4. Tetracosanoyl-CoA + LPA(18:1(9Z)/0:0) => Coenzyme A + PA(18:1(9Z)/24:0); catalyst: 1-acylglycerol-3-phosphate O-acyltransferase 1
5. PA(18:1(9Z)/24:0) + Water => DG(18:1(9Z)/24:0/0:0) + Phosphate; catalyst: Lipin 2
6. DG(18:1(9Z)/24:0/0:0) + Tetracosanoyl-CoA => Coenzyme A + TG(18:1(9Z)/24:0/24:0); catalyst: Diacylglycerol O-acyltransferase (Dgat1)

Linked pathways
Glycolysis via Dihydroxyacetone phosphate

Proteins
Glycerol-3-phosphate dehydrogenase [NAD(+)] (Gpd1l, D3ZAP9); Glycerol-3-phosphate acyltransferase 2, mitochondrial (Gpat2, D3ZI76); 1-acylglycerol-3-phosphate O-acyltransferase 1; Lipin 2; Diacylglycerol O-acyltransferase 1 (Dgat1, Q9ERM3)

Metabolites
Coenzyme A; DG(18:1(9Z)/24:0/0:0); Dihydroxyacetone phosphate; Glycerol 3-phosphate; Hydrogen Ion; LPA(18:1(9Z)/0:0); NAD; NADH; Oleoyl-CoA; PA(18:1(9Z)/24:0); Phosphate; TG(18:1(9Z)/24:0/24:0); Tetracosanoyl-CoA; Water